Organism: Escherichia coli
Category: Metabolic

Summary
Phospholipids are membrane components in E. coli. The major phospholipids of E. coli are phosphatidylethanolamine, phosphatidylglycerol and cardiolipin. All phospholipids contain sn-glycerol-3-phosphate esterified with fatty acids at the sn-1 and sn-2 positions. The reaction starts from a glycerone phosphate (dihydroxyacetone phosphate) produced in glycolysis. The glycerone phosphate is transformed to a sn-glycerol 3-phosphate (glycerol 3 phosphate) by NADPH driven glycerol-3-phosphate dehydrogenase. Sn-glycerol 3-phosphate is transformed to a 1-acyl-sn-glycerol 3-phosphate(1-oleyl-2-lyso-phosphatidate , 1-palmitoylglycerol 3-phosphate , 1-stearoyl-sn-glycerol 3-phosphate). This can be achieve by a sn-glycerol-3-phosphate 1-0-acyltransferase that interacts either with a long-chain acyl-CoA or with an acyl-[acp]. The 1-acyl-sn-glycerol 3-phosphate is transformed into a 1,2-diacyl-sn-glycerol 3-phosphate through a 1-acylglycerol-3-phosphate O-acyltransferase. This compound is then converted into a CPD-diacylglycerol through a CTP (phosphatidate cytididyltransferase. CPD-diacylglycerol can be transformed either to a L-1-phosphatidylserine or a L-1-phosphatidylglycerol-phosphate through a phosphatidylserine synthase or a phosphatidylglycerophosphate synthase respectively. The L-1-phosphatidylserine transforms into L-1-phosphatidylethanolamine through a phosphatidylserine decarboxylase, o the other hand L-1-phosphatidylglycerol-phosphate gets transformed into a L-1-phosphatidyl-glycerol through a phosphatidylglycerophosphatase. These 2 products combines produce a cardiolipin and a ethanolamine. The L-1 phosphatidyl-glycerol can also interact with cardiolipin synthase resulting in a glycerol and a cardiolipin.

References
PMID 26443744

Pathway: Phospholipid Biosynthesis CL(10:0/15:1(9Z)/20:1(11Z)/27:0) (PW756722)